Tryptophan metabolism in Streptococcus mitis SK1073
Subsystem of AGORA2 Streptococcus mitis SK1073, a genome-scale metabolic model of Streptococcus mitis SK1073, version 2.01. It holds 14 reactions and 17 genes.

1. 5-Hydroxy-L-Tryptophan Decarboxy-Lyase (5HLTDL), EC 4.1.1.28
   5-hydroxy-L-tryptophan + H+ -> CO2 + Serotonin  (cytosol)
   Genes: HMPREF9958_RS11370 or WP_000058153.1

2. 5-Hydroxykynurenamine Decarboxy-Lyase (5HXKYNDCL), EC 4.1.1.28
   5-hydroxykynurenine + H+ -> 5-Hydroxykynurenamine + CO2  (cytosol)
   Genes: WP_000058153.1 or HMPREF9958_RS11370

3. Acetyl Coenzyme A C-Acetyltransferase (ACACT1r), EC 2.3.1.9
   2 Acetyl-CoA <-> Acetoacetyl-CoA + CoA  (cytosol)

4. anthranilate synthase (ANS), EC 4.1.3.27
   chorismate + L-glutamine -> anthranilate + L-glutamate + H+ + Pyruvate  (cytosol)
   Genes: 1008452.3.4_1.peg or 1008452.3.5_2.peg

5. anthranilate phosphoribosyltransferase (ANPRT), EC 2.4.2.18
   anthranilate + 5-Phospho-alpha-D-ribose 1-diphosphate -> Diphosphate + N-(5-Phospho-D-ribosyl)anthranilate  (cytosol)
   Genes: 1008452.3.6_5.peg

6. phosphoribosylanthranilate isomerase (PRAI), EC 5.3.1.24
   N-(5-Phospho-D-ribosyl)anthranilate <-> 1-(2-Carboxyphenylamino)-1-deoxy-D-ribulose 5-phosphate  (cytosol)
   Genes: 1008452.3.8_6.peg

7. indole-3-glycerol-phosphate synthase (IGPS), EC 4.1.1.48
   1-(2-Carboxyphenylamino)-1-deoxy-D-ribulose 5-phosphate + H+ -> C-(3-Indolyl)-glycerol 3-phosphate + CO2 + H2O  (cytosol)
   Genes: 1008452.3.7_9.peg

8. tryptophan synthase (indoleglycerol phosphate) (TRPS1), EC 4.2.1.20
   C-(3-Indolyl)-glycerol 3-phosphate + L-serine -> Glyceraldehyde 3-phosphate + H2O + L-tryptophan  (cytosol)
   Genes: 1008452.3.10_10.peg or 1008452.3.3_11.peg or 1008452.3.9_11.peg

9. (1S,2R)-1-C-(indol-3-yl)glycerol 3-phosphate (TRPS3r), EC 4.2.1.20
   C-(3-Indolyl)-glycerol 3-phosphate <-> Glyceraldehyde 3-phosphate + Indole  (cytosol)
   Genes: HMPREF9958_RS03030 and (HMPREF9958_RS0102120 or HMPREF9958_RS03025)

10. tryptophan synthase (indole) (TRPS2), EC 4.2.1.122, 4.2.1.20
   Indole + L-serine -> H2O + L-tryptophan  (cytosol)
   Genes: (HMPREF9958_RS0102120 or HMPREF9958_RS03025) and HMPREF9958_RS03030

11. L-Tryptophan Decarboxy-Lyase (LTDCL), EC 4.1.1.28
   H+ + L-tryptophan -> CO2 + Tryptamine  (cytosol)
   Genes: WP_000058153.1 or HMPREF9958_RS11370

12. anthranilate synthase 2 (ANS2), EC 4.1.3.27
   chorismate + Ammonium -> anthranilate + H2O + H+ + Pyruvate  (cytosol)
   Genes: HMPREF9958_RS03005 and HMPREF9958_RS03000

13. 5-(2-Formylethyl)-4,6-dihydroxypicolinate: NADP+ Oxidoreductase (FEDHPNTOR)
   5-(beta-Formylethyl)-4,6-dihydroxypicolinate + H2O + NADP+ <-> 5-(beta-Carboxyethyl)-4,6-dihydroxypicolinate + 2 H+ + NADPH  (cytosol)
   Genes: WP_000542464.1 or HMPREF9958_RS11900

14. 5-(2-Formylethyl)-4,6-dihydroxypicolinate: NAD+ Oxidoreductase (FEDHPOR)
   5-(beta-Formylethyl)-4,6-dihydroxypicolinate + H2O + NAD+ <-> 5-(beta-Carboxyethyl)-4,6-dihydroxypicolinate + 2 H+ + NADH  (cytosol)
   Genes: HMPREF9958_RS11900 or WP_000542464.1